# Degradation of aromatic compounds - Dipodomys merriami (Merriam's kangaroo rat)
KEGG pathway dmer01220
Organism: Dipodomys merriami (Merriam's kangaroo rat) (Eukaryotes > Animals > Mammals > Rodents)
Genes are placed on KEGG's reference pathway by orthology. The organism may not use every step.
Only part of this genome's gene assignments is listed here.
Class: Pathway map

Microorganisms are known to be capable of degrading diverse chemical substances including man-made chemicals in the environment that are mostly aromatic compounds. This diagram illustrates combination patterns of reaction modules for biodegradation of aromatic compounds, consisting of three main types of ring dihydroxylation modules, followed by meta- or ortho-cleavage modules, together with an optional preprocessing module for converting methyl group to carboxyl group on the aromatic ring.

Reactions:
epsilon-Caprolactone => 6-Hydroxyhexanoic acid. epsilon-Caprolactone + H2O <=> 6-Hydroxyhexanoic acid (R03751, EC 3.1.1.17). Catalysed by gluconolactonase: Rgn (138840386).
6-Hydroxyhexanoic acid => Adipate semialdehyde. 6-Hydroxyhexanoic acid + NADP+ <=> Adipate semialdehyde + NADPH + H+ (R05231, EC 1.1.1.2). Catalysed by alcohol dehydrogenase (NADP+): Akr1a1 (138803399), 138823617.
1-Hydroxymethylnaphthalene => 1-Naphthaldehyde. 1-Hydroxymethylnaphthalene + NAD+ <=> 1-Naphthaldehyde + NADH + H+ (R06917, EC 1.1.1.1). Catalysed by S-(hydroxymethyl)glutathione dehydrogenase / alcohol dehydrogenase: 138826923.
(2-Naphthyl)methanol => 2-Naphthaldehyde. (2-Naphthyl)methanol + NAD+ <=> 2-Naphthaldehyde + NADH + H+ (R06927, EC 1.1.1.1). Catalysed by S-(hydroxymethyl)glutathione dehydrogenase / alcohol dehydrogenase: 138826923.
